# Cardiolipin Biosynthesis CL(15:0/15:0/i-20:0/21:0) (SMP0279014)

Organism: Mus musculus
Category: Metabolite Pathway / Metabolic

## Reactions among these elements
1. Dihydroxyacetone phosphate + NADH => Glycerol 3-phosphate + NAD; enzyme: Glycerol-3-phosphate dehydrogenase [NAD(+)], cytoplasmic (Gpd1)
2. CDP-DG(15:0/15:0) + Glycerol 3-phosphate => PGP(15:0/15:0) + Cytidine monophosphate; enzyme: CDP-diacylglycerol--glycerol-3-phosphate 3-phosphatidyltransferase, mitochondrial
3. Pentadecanoyl-CoA + Glycerol 3-phosphate => Coenzyme A + LysoPA(15:0/0:0); enzyme: Glycerol-3-phosphate acyltransferase (Gpam), glycerol-3-phosphate acyltransferase
4. LysoPA(15:0/0:0) + Pentadecanoyl-CoA => Coenzyme A + PA(15:0/15:0); enzyme: 1-Acyl-sn-glycerol-3-phosphate acyltransferase epsilon

## Proteins
Glycerol-3-phosphate dehydrogenase [NAD(+)], cytoplasmic (Gpd1, P13707); Glycerol-3-phosphate dehydrogenase [NAD(+)], cytoplasmic (Gpd1, Q5DTS5); 1-Acyl-sn-glycerol-3-phosphate acyltransferase epsilon (Agpat5, Q9D1E8); 1-acyl-sn-glycerol-3-phosphate acyltransferase epsilon (Agpat5, Q8CGN6); Phosphatidate cytidylyltransferase 2 (Cds2, Q99L43); Phosphatidate cytidylyltransferase 2 (Cds2, Q6NSU1); CDP-diacylglycerol--glycerol-3-phosphate 3-phosphatidyltransferase, mitochondrial (Pgs1, Q8BHF7); CDP-diacylglycerol--glycerol-3-phosphate 3-phosphatidyltransferase, mitochondrial (Pgs1, Q8R4R7); Phosphatidylglycerophosphatase and protein-tyrosine phosphatase 1 (Ptpmt1, Q66GT5); Phosphatidylglycerophosphatase and protein-tyrosine phosphatase 1 (Ptpmt1, Q9D622); Glycerol-3-phosphate acyltransferase

## Genes in the diagram
Gpam

## Metabolites
CDP-DG(15:0/15:0); Coenzyme A; Cytidine monophosphate; Cytidine triphosphate; Dihydroxyacetone phosphate; Glycerol 3-phosphate; Hydrogen Ion; LysoPA(15:0/0:0); NAD; NADH; PA(15:0/15:0); Pentadecanoyl-CoA; PG(16:0/16:0); PGP(15:0/15:0); Phosphate; Pyrophosphate; Water

## Summary
Cardiolipin (CL) is an important component of the inner mitochondrial membrane where it constitutes about 20% of the total lipid composition. It is essential for the optimal function of numerous enzymes that are involved in mitochondrial energy metabolism (Wikipedia). Cardiolipin biosynthesis occurs mainly in the mitochondria, but there also exists an alternative synthesis route for CDP-diacylglycerol that takes place in the endoplasmic reticulum. This second route may supplement this pathway. All membrane-localized enzymes are coloured dark green in the image. First, dihydroxyacetone phosphate (or glycerone phosphate) from glycolysis is used by the cytosolic enzyme glycerol-3-phosphate dehydrogenase [NAD(+)] to synthesize sn-glycerol 3-phosphate. Second, the mitochondrial outer membrane enzyme glycerol-3-phosphate acyltransferase esterifies an acyl-group to the sn-1 position of sn-glycerol 3-phosphate to form 1-acyl-sn-glycerol 3-phosphate (lysophosphatidic acid or LPA). Third, the enzyme 1-acyl-sn-glycerol-3-phosphate acyltransferase converts LPA into phosphatidic acid (PA or 1,2-diacyl-sn-glycerol 3-phosphate) by esterifying an acyl-group to the sn-2 position of the glycerol backbone. PA is then transferred to the inner mitochondrial membrane to continue cardiolipin synthesis. Fourth, magnesium-dependent phosphatidate cytidylyltransferase catalyzes the conversion of PA into CDP-diacylglycerol. Fifth, CDP-diacylglycerol--glycerol-3-phosphate 3-phosphatidyltransferase synthesizes phosphatidylglycerophosphate (PGP). Sixth, phosphatidylglycerophosphatase and protein-tyrosine phosphatase dephosphorylates PGP to form phosphatidylglycerol (PG). Last, cardiolipin synthase catalyzes the synthesis of cardiolipin by transferring a phosphatidyl group from a second CDP-diacylglycerol to PG. It requires a divalent metal cation cofactor.

## References
PMID 3027100, PMID 3755721, PMID 3015943, PMID 1721057, PMID 16682971, PMID 16141072